Oxidative phosphorylation - Paenibacillus sp. PK1-4R
KEGG pathway papk00190
Organism: Paenibacillus sp. PK1-4R
Derived from the reference map by orthology, which does not show that the pathway is active here.
Only part of this genome's gene assignments is listed here.
Class: Metabolism > Energy metabolism

Genes
- atpA (QNO02_27470): F-type H+/Na+-transporting ATPase subunit alpha [K02111; EC 7.1.2.2, 7.2.2.1]
- QNO02_02975: cytochrome C oxidase subunit IV family protein [K02277; EC 7.1.1.9]

Modules complete in this genome
- Cytochrome c oxidase, prokaryotes (M00155)
